2775506928_genes (wtscott31/megasphaera-mjr8396c-gem): S-methyl-5-thio-alpha-D-ribose 1-phosphate degradation III
Organism: an organism or community that the file does not name
5 reactions and 5 genes.

1. O-acetyl-L-homoserine:methanethiol 3-amino-3-carboxypropyltransferase (rxn00453_c0), EC 2.5.1.49
   MTTL + O-Acetyl-L-homoserine => H+ + L-Methionine + Acetate  (cytosol)
   Genes: 2776382424 or 2776383406
   KEGG R00651; MetaNetX MNXR95634

2. O-acetyl-L-homoserine:hydrogen sulfide S-(3-amino-3-carboxypropyl)transferase (rxn00952_c0), EC 2.5.1.49
   O-Acetyl-L-homoserine + H2S => Homocysteine + Acetate  (cytosol)
   Genes: 2776382424 or 2776383406
   KEGG R01287; MetaNetX MNXR95631

3. 5-Methylthio-5-deoxy-D-ribose-1-phosphate ketol-isomerase (rxn03057_c0), EC 5.3.1.23
   methylthioribose-1-phosphate <=> methylthioribulose-1-phosphate  (cytosol)
   Genes: 2776382874
   KEGG R04420; MetaNetX MNXR101759

4. O3-acetyl-L-serine:thiosulfate 2-amino-2-carboxyethyltransferase (reducing, L-cysteine-forming) (rxn05733_c0), EC 2.5.1.49
   O-Acetyl-L-serine + H2S2O3 + trdrd => H+ + Acetate + L-Cysteine + Sulfite + trdox  (cytosol)
   Genes: 2776382424 or 2776382536 or 2776383001 or 2776383406
   KEGG R04859; MetaNetX MNXR95636

5. S-methyl-5-thioribose-1-phosphate isomerase (rxn39251_c0), EC 5.3.1.23
   5-Deoxyribose-1-phosphate <=> 5-deoxy-D-ribulose-1-phosphate-c0  (cytosol)
   Genes: 2776382874

Genes: 2776382424, 2776383406, 2776382874, 2776382536, 2776383001